GCA_010669225.1 (dienerlab/2026_strain_course): phosphatidylcholine biosynthesis I
Organism: an organism or community that the file does not name
4 reactions and 1 gene.

1. CDP-choline:1,2-diacyl-sn-glycerol cholinephosphotransferase (rxn05971_c0), EC 2.7.8.2
   CDPcholine + 1,2-Diacyl-sn-glycerol → H+ + CMP + Lecithin  (cytosol)
   Genes: CP048627_1_1893

2. CDP-choline:1-alkyl-2-acetylglycerol cholinephosphotransferase (rxn06652_c0), EC 2.7.8.2
   CDPcholine + 1-Alkyl-2-acetyl-sn-glycerol ⇌ H+ + CMP + 2-Acetyl-1-alkyl-sn-glycero-3-phosphocholine  (cytosol)
   Genes: CP048627_1_1893

3. CMP-N-trimethyl-2-aminoethylphosphonate:1,2-diacylglycerol cholinephosphotransferase (rxn06812_c0), EC 2.7.8.2
   1,2-Diacyl-sn-glycerol + CMP-2-trimethylaminoethylphosphonate ⇌ H+ + CMP + Diacylglyceryl-2-trimethylaminoethylphosphonate  (cytosol)
   Genes: CP048627_1_1893

4. rxn07266 (rxn07266_c0), EC 2.7.8.2
   CDPcholine + 1-Alkyl-2-acylglycerol ⇌ H+ + CMP + 1-Radyl-2-acyl-sn-glycero-3-phosphocholine  (cytosol)
   Genes: CP048627_1_1893